1308.0 (lanl/friendlyNets): Phenylalanine metabolism
Organism: Streptococcus thermophilus
3 reactions and 14 genes.
The model file names no subsystems; reactions are grouped by the subsystem or pathway that their identifiers have in BiGG, VMH, KEGG or MetaCyc, so a group may be only a fragment of its pathway.

1. 2-phenylacetamide amidohydrolase (rxn01843_c0), EC 3.5.1.4
   2-Phenylacetamide + H2O + H+ <=> NH3 + PACT  (cytosol)
   Genes: QYK21755.1

2. acetaldehyde:NAD+ oxidoreductase (CoA-acetylating) (rxn00171_c0), EC 1.2.1.10
   Acetaldehyde + NAD + CoA <=> NADH + Acetyl-CoA + H+  (cytosol)
   Genes: QYK21296.1 or QYK21299.1 or QYK21300.1 or QYK21298.1 or QYK21297.1 or QYK21295.1 or QYK21299.1 or QYK21298.1 or QYK21297.1 or QYK22083.1 or QYK21295.1 or QYK21300.1 or QYK22082.1 or QYK22113.1 or QYK21296.1

3. L-Phenylalanine:2-oxoglutarate aminotransferase (rxn00493_c0), EC 2.6.1.1, 2.6.1.5, 2.6.1.57
   2-Oxoglutarate + L-Phenylalanine <=> L-Glutamate + Phenylpyruvate  (cytosol)
   Genes: QYK20817.1 or QYK22195.1 or QYK21002.1 or QYK22047.1

Genes: QYK21755.1, QYK21296.1, QYK21299.1, QYK21300.1, QYK21298.1, QYK21297.1, QYK21295.1, QYK22083.1, QYK22082.1, QYK22113.1, QYK20817.1, QYK22195.1, QYK21002.1, QYK22047.1